Xylan Metabolism in an organism or community that the file does not name
Subsystem of SRR9222184.asm1 (Gibbons-Lab/2021_microbiome_course_data), a genome-scale metabolic model of an organism or community that the file does not name. It holds 4 reactions and 2 genes.
The model file names no subsystems; reactions are grouped by the subsystem or pathway that their identifiers have in BiGG, VMH, KEGG or MetaCyc, so a group may be only a fragment of its pathway.

1. Alpha-glucuronidase, de-branching xylan (GLCURS1)
   H2O + Xylan (4 backbone units, 1 glcur side chain) <=> D-Glucuronate + Xylotetraose  (cytosol)
   Genes: k79_115_29

2. Exo-xylosidase (XYLOS1)
   3 H2O + Xylotetraose <=> 4 D-Xylose  (cytosol)
   Genes: k79_9_38

3. Exo-xylosidase (XYLOS2)
   2 H2O + Xylotriose <=> 3 D-Xylose  (cytosol)
   Genes: k79_9_38

4. Exo-xylosidase (XYLOS3)
   H2O + Xylobiose <=> 2 D-Xylose  (cytosol)
   Genes: k79_9_38